One subsystem of Gut microbiome atlas model msp_0762, a genome-scale metabolic model of Ruminococcaceae bacterium UBA1821 / [Clostridium] sp. CAG:678 (metagenomic species pangenome msp_0762): 8 reactions.
The model file names no subsystems; reactions are grouped by the subsystem or pathway that their identifiers have in BiGG, VMH, KEGG or MetaCyc, so a group may be only a fragment of its pathway.

reaction | equation | compartment | EC | gene rule | PMID
1-(5-Phospho-D-ribosyl)-ATP:pyrophosphate phosphoribosyl-transferase | ATP + PRPP => PPi + Phosphoribosyl-ATP | cytosol | 2.4.2.17 | - | -
Phosphoribosyl-ATP pyrophosphohydrolase | H2O + Phosphoribosyl-ATP => PPi + Phosphoribosyl-AMP | cytosol | 3.6.1.31 | - | -
1-(5-phospho-D-ribosyl)-AMP 1,6-hydrolase | H2O + Phosphoribosyl-AMP <=> phosphoribosylformiminoaicar-phosphate | cytosol | 3.5.4.19 | - | -
N-(5'-Phospho-D-ribosylformimino)-5-amino-1- | phosphoribosylformiminoaicar-phosphate <=> phosphoribulosylformimino-AICAR-phosphate | cytosol | 5.3.1.16 | - | -
Imidazole-glycerol-3-phosphate synthase | L-Glutamine + phosphoribulosylformimino-AICAR-phosphate => L-Glutamate + H+ + D-erythro-imidazol-glycerol-phosphate + AICAR | cytosol | 2.4.2.-, 4.1.3.-, 4.3.2.10 | - | -
5-Amino-2-oxopentanoate:2-oxoglutarate aminotransferase | 2-Oxoglutarate + L-histidinol-phosphate <=> L-Glutamate + imidazole acetol-phosphate | cytosol | 2.6.1.9 | - | -
D-erythro-1-(Imidazol-4-yl)glycerol 3-phosphate hydro-lyase | D-erythro-imidazol-glycerol-phosphate => H2O + imidazole acetol-phosphate | cytosol | 4.2.1.19 | - | -
L-Histidinol-phosphate phosphohydrolase | H2O + L-histidinol-phosphate => Phosphate + H+ + L-Histidinol | cytosol | 3.1.3.15 | - | -

Subsystem: Histidine metabolism